16bestgem Phytophthora infestans: ethanol degradation II
Organism: Phytophthora infestans
3 reactions and 71 genes.

1. Ethanol:NAD+ oxidoreductase (ALCOHOL-DEHYDROG-RXN)
   ethanol + NAD+ <-> acetaldehyde + NADH + H+  (cytosol)
   Genes: (PITG_20629T0) or (PITG_02902T0 and PITG_02899T0 and PITG_02901T0) or (PITG_05373T0) or (PITG_17850T0 and PITG_21743T0 and PITG_23241T0 and PITG_08869T0 and PITG_00972T0 and PITG_22864T0 and PITG_02188T0 and PITG_21744T0 and PITG_08841T0 and PITG_08843T0 and PITG_08842T0 and PITG_11623T0 and PITG_21585T0 and PITG_08846T0 and PITG_17046T0 and PITG_08850T0 and PITG_10855T0 and PITG_08867T0 and PITG_17045T0 and PITG_08866T0 and PITG_08803T0 and PITG_08845T0 and PITG_08844T0) or (PITG_08468T0) or (PITG_17850T0 and PITG_21743T0 and PITG_11293T0 and PITG_11295T0 and PITG_23241T0 and PITG_08869T0 and PITG_00972T0 and PITG_22864T0 and PITG_02188T0 and PITG_10292T0 and PITG_21744T0 and PITG_08841T0 and PITG_08843T0 and PITG_08842T0 and PITG_11623T0 and PITG_21585T0 and PITG_08846T0 and PITG_10293T0 and PITG_17046T0 and PITG_11294T0 and PITG_08850T0 and PITG_10855T0 and PITG_08867T0 and PITG_17045T0 and PITG_08866T0 and PITG_08803T0 and PITG_10290T0 and PITG_08845T0 and PITG_08844T0) or (PITG_09003T0) or (PITG_02428T0) or (PITG_10290T0 and PITG_11293T0 and PITG_10292T0 and PITG_10293T0 and PITG_11294T0 and PITG_11295T0) or (PITG_08679T0 and PITG_08677T0) or (PITG_08266T0 and PITG_10095T0) or (PITG_17667T0)

2. Acetaldehyde:NAD+ oxidoreductase (RXN66-3)
   NAD+ + acetaldehyde + H2O -> acetate + NADH + 2 H+  (cytosol)
   Genes: (PITG_11229T0 and PITG_11605T0) or (PITG_10461T0) or (PITG_01253T0 and PITG_10940T0 and PITG_18012T0) or (PITG_18012T0 and PITG_17107T0 and PITG_07880T0 and PITG_10940T0 and PITG_01253T0) or (PITG_08834T0) or (PITG_20130T0 and PITG_03466T0 and PITG_03464T0) or (PITG_01253T0) or (PITG_07880T0) or (PITG_05462T0) or (PITG_00034T0) or (PITG_01549T0) or (PITG_21903T0) or (PITG_16005T0) or (PITG_18012T0 and PITG_10940T0) or (PITG_11229T0) or (PITG_11605T0) or (PITG_02115T0)

3. Acetate:CoA ligase (AMP-forming) (ACETATE--COA-LIGASE-RXN)
   CoA + acetate + ATP <-> acetyl-CoA + diphosphate + AMP  (cytosol)
   Genes: (PITG_00720T0 and PITG_00721T0 and PITG_00719T0) or (PITG_01295T0) or (PITG_08935T0) or (PITG_06566T0 and PITG_11656T0 and PITG_06570T0 and PITG_06574T0 and PITG_11655T0) or (PITG_17875T0)